53346.53 (emmamglass/Bacterial_Pathogens_GENRE_Database): Streptomycin biosynthesis
Organism: Enterococcus mundtii
7 reactions and 15 genes.
The model file names no subsystems; reactions are grouped by the subsystem or pathway that their identifiers have in BiGG, VMH, KEGG or MetaCyc, so a group may be only a fragment of its pathway.
Gene identifiers with a prefix, such as emu:EMQU_1727, appear to be sequence matches in KEGG and can belong to other species.

1. Hexokinase, EC 2.7.1.1, 2.7.1.2
   D-Glucose + ATP ⇌ D-glucose-6-phosphate + ADP + H+  (cytosol)
   Genes: emu:EMQU_1727 or vir:X953_16680 or rgu:A4W93_04245 or ljo:LJ_0195 or ptx:ABW99_20025 or lim:L103DPR2_00083 or cfu:CFU_1446 or myl:C3E77_01360

2. Myo-Inositol-1(Or 4)-Monophosphatase, EC 3.1.3.25
   Inositol 3-phosphate + H2O → Phosphate + L-Inositol  (cytosol)
   Genes: eat:EAT1b_2794 or emu:EMQU_1184

3. myo-Inositol:NAD+ 2-oxidoreductase, EC 1.1.1.18
   L-Inositol + NAD ⇌ 2-Inosose + NADH + H+  (cytosol)
   Genes: gmc:GY4MC1_2181

4. Dttp:Alpha-D-Glucose-1-Phosphate Thymidylyltransferase, EC 2.7.7.24
   Glucose-1-phosphate + TTP ⇌ PPi + dTDPglucose  (cytosol)
   Genes: emu:EMQU_0893

5. Dtdp-Glucose 4,6-Dehydratase, EC 4.2.1.46
   dTDPglucose → dTDP-4-oxo-6-deoxy-D-glucose + H2O  (cytosol)
   Genes: emu:EMQU_0895

6. dTDP-4-dehydro-6-deoxy-D-glucose 3,5-epimerase, EC 5.1.3.13
   dTDP-4-oxo-6-deoxy-D-glucose ⇌ dTDP-4-oxo-L-rhamnose  (cytosol)
   Genes: emu:EMQU_0894

7. Dtdp-4-Dehydrorhamnose Reductase, EC 1.1.1.133
   dTDP-4-oxo-L-rhamnose + NADPH + H+ ⇌ dTDP-rhamnose + NADP  (cytosol)
   Genes: emu:EMQU_0897

Genes: emu:EMQU_1727, vir:X953_16680, rgu:A4W93_04245, ljo:LJ_0195, ptx:ABW99_20025, lim:L103DPR2_00083, cfu:CFU_1446, myl:C3E77_01360, gmc:GY4MC1_2181, eat:EAT1b_2794, emu:EMQU_1184, emu:EMQU_0897, emu:EMQU_0895, emu:EMQU_0893, emu:EMQU_0894